Unassigned in Salmonella enterica subsp enterica serovar Montevideo str CT 02035318
Subsystem of AGORA2 Salmonella enterica subsp enterica serovar Montevideo str CT 02035318, a genome-scale metabolic model of Salmonella enterica subsp enterica serovar Montevideo str CT 02035318, version 2.01. It holds 6 reactions and 10 genes.

1. Oxaloacetate Decarboxylase, EC 1.1.1.38, 1.1.1.40, 4.1.1.-, 4.1.1.3
   H+ + Oxaloacetate => CO2 + Pyruvate  (cytosol)
   Genes: (SEEM5318_RS09995 or SEEM5318_RS09330) or (SEEM5318_RS09990 or SEEM5318_RS09335) or (SEEM5318_RS06370 or SEEM5318_RS07080)

2. Propanoate:CoA ligase (AMP-forming) irreversible
   ATP + H+ + Propionate => Propinol adenylate + Diphosphate  (cytosol)
   Genes: SEEM5318_RS17345

3. Propinol Adenylate:Coa Ligase (AMP-Forming) Ec:6.2.1.17 Ec:6.2.1.1
   Propinol adenylate + CoA <=> AMP + H+ + Propanoyl-CoA  (cytosol)
   Genes: SEEM5318_RS17345

4. ATP:(R)-Glycerate 3-Phosphotransferase Ec:2.7.1.31
   ATP + D-glycerate => 3-Phospho-D-glycerate + ADP + H+  (cytosol)
   Genes: SEEM5318_RS14960 or SEEM5318_RS02985

5. Isocitrate:NADP+ Oxidoreductase (Decarboxylating) Ec:1.1.1.42
   Isocitrate + NADP+ <=> oxalatosuccinate(3-) + H+ + NADPH  (cytosol)
   Genes: SEEM5318_RS12320

6. Oxalosuccinate:NADP+ Oxidoreductase (Decarboxylating) Ec:1.1.1.42
   oxalatosuccinate(3-) + H+ => 2-Oxoglutarate + CO2  (cytosol)
   Genes: SEEM5318_RS12320

Genes: SEEM5318_RS09995, SEEM5318_RS09330, SEEM5318_RS09990, SEEM5318_RS09335, SEEM5318_RS06370, SEEM5318_RS07080, SEEM5318_RS12320, SEEM5318_RS17345, SEEM5318_RS14960, SEEM5318_RS02985